# Cardiolipin Biosynthesis CL(10:0/10:0/16:0/i-22:0) (SMP0175476, PW177168)

Organism: Homo sapiens
Category: Metabolite Pathway / Metabolic

## Description
Cardiolipin (CL) is an important component of the inner mitochondrial membrane where it constitutes about 20% of the total lipid composition. It is essential for the optimal function of numerous enzymes that are involved in mitochondrial energy metabolism (Wikipedia). Cardiolipin biosynthesis occurs mainly in the mitochondria, but there also exists an alternative synthesis route for CDP-diacylglycerol that takes place in the endoplasmic reticulum. This second route may supplement this pathway. All membrane-localized enzymes are coloured dark green in the image. First, dihydroxyacetone phosphate (or glycerone phosphate) from glycolysis is used by the cytosolic enzyme glycerol-3-phosphate dehydrogenase [NAD(+)] to synthesize sn-glycerol 3-phosphate. Second, the mitochondrial outer membrane enzyme glycerol-3-phosphate acyltransferase esterifies an acyl-group to the sn-1 position of sn-glycerol 3-phosphate to form 1-acyl-sn-glycerol 3-phosphate (lysophosphatidic acid or LPA). Third, the enzyme 1-acyl-sn-glycerol-3-phosphate acyltransferase converts LPA into phosphatidic acid (PA or 1,2-diacyl-sn-glycerol 3-phosphate) by esterifying an acyl-group to the sn-2 position of the glycerol backbone. PA is then transferred to the inner mitochondrial membrane to continue cardiolipin synthesis. Fourth, magnesium-dependent phosphatidate cytidylyltransferase catalyzes the conversion of PA into CDP-diacylglycerol. Fifth, CDP-diacylglycerol--glycerol-3-phosphate 3-phosphatidyltransferase synthesizes phosphatidylglycerophosphate (PGP). Sixth, phosphatidylglycerophosphatase and protein-tyrosine phosphatase dephosphorylates PGP to form phosphatidylglycerol (PG). Last, cardiolipin synthase catalyzes the synthesis of cardiolipin by transferring a phosphatidyl group from a second CDP-diacylglycerol to PG. It requires a divalent metal cation cofactor.

## Reactions among these elements
1. Dihydroxyacetone phosphate + NADH => Glycerol 3-phosphate + NAD; enzyme: Glycerol-3-phosphate dehydrogenase [NAD(+)], cytoplasmic (GPD1)
2. Decanoyl-CoA + Glycerol 3-phosphate => Coenzyme A + LysoPA(10:0/0:0); enzyme: Glycerol-3-phosphate acyltransferase (GPAM), glycerol-3-phosphate acyltransferase
3. LysoPA(10:0/0:0) + Decanoyl-CoA => Coenzyme A + PA(10:0/10:0); enzyme: 1-Acyl-sn-glycerol-3-phosphate acyltransferase epsilon

## Proteins
Glycerol-3-phosphate dehydrogenase [NAD(+)], cytoplasmic (GPD1, P21695); 1-Acyl-sn-glycerol-3-phosphate acyltransferase epsilon (AGPAT5, Q9NUQ2); Phosphatidate cytidylyltransferase 2 (CDS2, O95674); CDP-diacylglycerol--glycerol-3-phosphate 3-phosphatidyltransferase, mitochondrial (PGS1, Q32NB8); Phosphatidylglycerophosphatase and protein-tyrosine phosphatase 1 (PTPMT1, Q8WUK0); Cardiolipin synthase (CRLS1, Q9UJA2); Glycerol-3-phosphate acyltransferase

## Genes in the diagram
GPAM

## Metabolites
CDP-DG(10:0/10:0); Coenzyme A; Cytidine monophosphate; Cytidine triphosphate; Decanoyl-CoA; Dihydroxyacetone phosphate; Glycerol 3-phosphate; Hydrogen Ion; LysoPA(10:0/0:0); NAD; NADH; PA(10:0/10:0); PG(16:0/16:0); PGP(10:0/10:0); Phosphate; Pyrophosphate; Water

## References
PMID 16678169, PMID 21173190, PMID 22409430, PMID 18238778, PMID 16460752, PMID 24549054, PMID 7772607, PMID 14702039, PMID 17974005